Arginine and Proline Metabolism in an organism or community that the file does not name
Subsystem of target_model_Cluster06_t1pks (kaist-sbml/gem), a genome-scale metabolic model of an organism or community that the file does not name. It holds 35 reactions and 68 genes.

1. L-4-hydroxyglutamate semialdehyde dehydrogenase (4HGLSD), EC 1.2.1, 1.2.1.88
   H2O + L-4-Hydroxyglutamate semialdehyde + NAD+ → L-erythro-4-Hydroxyglutamate + 2 H+ + NADH  (cytoplasm)
   Genes: SAP1_RS33980 or SAP1_RS14230

2. L-erythro-4-Hydroxyglutamate:2-oxoglutarate aminotransferase (EHGLAT), EC 2.6.1.23
   L-erythro-4-Hydroxyglutamate + 2-Oxoglutarate → L-Glutamate + 4-Hydroxy-2-oxoglutarate  (cytoplasm)
   Genes: SAP1_RS17065 or SAP1_RS23410 or SAP1_RS25410 or SAP1_RS10605

3. 2-dehydro-3-deoxy-phosphogluconate aldolase (DDPGA), EC 4.1.3.16, 4.1.3.42
   4-Hydroxy-2-oxoglutarate ⇌ Pyruvate + Glyoxylate  (cytoplasm)
   Genes: SCO0852 or SAP1_RS30375 or SCO3495

4. N-acetylglutamate synthase (ACGS), EC 2.3.1.1
   L-Glutamate + Acetyl-CoA → N-Acetyl-L-glutamate + H+ + CoA  (cytoplasm)
   Genes: SAP1_RS34830

5. acetylglutamate kinase (ACGK), EC 2.7.2.8
   ATP + N-Acetyl-L-glutamate → N-Acetyl-L-glutamyl 5-phosphate + ADP  (cytoplasm)
   Genes: SAP1_RS34835

6. N-acetyl-g-glutamyl-phosphate reductase (AGPR), EC 1.2.1.38
   N-Acetyl-L-glutamate 5-semialdehyde + Phosphate + NADP+ ⇌ NADPH + N-Acetyl-L-glutamyl 5-phosphate + H+  (cytoplasm)
   Genes: SAP1_RS34825

7. ornithine transacetylase (ORNTAC), EC 2.3.1.35
   L-Glutamate + N2-Acetyl-L-ornithine ⇌ N-Acetyl-L-glutamate + Ornithine  (cytoplasm)
   Genes: SAP1_RS34830

8. ornithine carbamoyltransferase (irreversible) (OCBTi)
   Ornithine + Carbamoyl phosphate → H+ + Phosphate + L-Citrulline  (cytoplasm)
   Genes: SAP1_RS12165

9. argininosuccinate synthase (ARGSS), EC 6.3.4.5
   L-Aspartate + L-Citrulline + ATP → N(omega)-(L-Arginino)succinate + H+ + AMP + Diphosphate  (cytoplasm)
   Genes: SAP1_RS34900 or SAP1_RS04485

10. argininosuccinate lyase (ARGSL), EC 4.3.2.1
   N(omega)-(L-Arginino)succinate ⇌ Fumarate + L-Arginine  (cytoplasm)
   Genes: SAP1_RS34905

11. Arginine Deiminase (ARGD)
   H2O + L-Arginine → Ammonium + L-Citrulline  (cytoplasm)
   Genes: SAP1_RS12170

12. Ornithine Decarboxylase (ORNDC), EC 4.1.1.17
   Ornithine + H+ → CO2 + Putrescine  (cytoplasm)
   Genes: SCO6035

13. Putrescine Transaminase (PTRCTA), EC 2.6.1.29, 2.6.1.82
   2-Oxoglutarate + Putrescine → 4-Aminobutanal + L-Glutamate  (cytoplasm)
   Genes: SAP1_RS23595 or SAP1_RS11990 or SAP1_RS10325 or SAP1_RS36625 or SAP1_RS17755 or SAP1_RS13505 or SAP1_RS34840 or SAP1_RS08745 or SAP1_RS32985 or SAP1_RS13645 or SAP1_RS36875

14. Aminobutyraldehyde dehydrogenase (ABUTD), EC 1.2.1.-, 1.2.1.19, 1.2.1.3
   H2O + 4-Aminobutanal + NAD+ → 4-Aminobutanoate + 2 H+ + NADH  (cytoplasm)
   Genes: SAP1_RS17825 or SAP1_RS33980 or SAP1_RS06455 or SAP1_RS13545 or SAP1_RS13635 or SAP1_RS27635 or SAP1_RS35785 or SAP1_RS30250 or SAP1_RS04430 or SAP1_RS24095 or SAP1_RS17380 or SAP1_RS08625 or SAP1_RS19705 or SAP1_RS36740 or SAP1_RS13490 or SAP1_RS34645 or SAP1_RS36865 or SAP1_RS25945 or SAP1_RS36965

15. 4-aminobutyrate transaminase (ABTA), EC 2.6.1.19
   4-Aminobutanoate + 2-Oxoglutarate → L-Glutamate + Succinic semialdehyde  (cytoplasm)
   Genes: SAP1_RS23595 or SAP1_RS11990 or SAP1_RS10325 or SAP1_RS36625 or SAP1_RS17755 or SAP1_RS13505 or SAP1_RS12905 or SAP1_RS34840 or SAP1_RS08745 or SAP1_RS13645 or SAP1_RS36875

16. acetylornithine transaminase (ACOTA), EC 2.6.1.11
   N2-Acetyl-L-ornithine + 2-Oxoglutarate ⇌ L-Glutamate + N-Acetyl-L-glutamate 5-semialdehyde  (cytoplasm)
   Genes: SAP1_RS11990 or SAP1_RS10325 or SAP1_RS36625 or SAP1_RS17755 or SAP1_RS13505 or SAP1_RS12905 or SAP1_RS34840 or SAP1_RS08745 or SAP1_RS32985 or SAP1_RS13645 or SAP1_RS36875

17. glutamate 5-kinase (GLU5K), EC 2.7.2.11
   L-Glutamate + ATP → ADP + L-Glutamate 5-phosphate  (cytoplasm)
   Genes: SAP1_RS28305

18. glutamate-5-semialdehyde dehydrogenase (G5SD), EC 1.2.1.41
   L-Glutamate 5-phosphate + H+ + NADPH → NADP+ + L-Glutamate 5-semialdehyde + Phosphate  (cytoplasm)
   Genes: SAP1_RS28315

19. L-glutamate 5-semialdehyde dehydratase (spontaneous) (G5SADs)
   L-Glutamate 5-semialdehyde → H2O + H+ + 1-Pyrroline-5-carboxylate  (cytoplasm)
   Genes: none (spontaneous)

20. 1-pyrroline-5-carboxylate dehydrogenase (P5CD), EC 1.2.1.88, 1.5.1.12
   1-Pyrroline-5-carboxylate + 2 H2O + NAD+ → H+ + L-Glutamate + NADH  (cytoplasm)
   Genes: SAP1_RS33980 or SAP1_RS14230

21. pyrroline-5-carboxylate reductase (P5CR), EC 1.5.1.2
   1-Pyrroline-5-carboxylate + 2 H+ + NADPH → L-Proline + NADP+  (cytoplasm)
   Genes: SAP1_RS24465

22. L-Glutamate 5-semialdehyde:NAD+ oxidoreductase (PUTA3), EC 1.2.1.88, 1.5.1.12
   H2O + NAD+ + L-Glutamate 5-semialdehyde → L-Glutamate + 2 H+ + NADH  (cytoplasm)
   Genes: SAP1_RS33980 or SAP1_RS14230

23. succinate-semialdehyde dehydrogenase (NADP) (SSALy), EC 1.2.1.16, 1.2.1.79
   H2O + NADP+ + Succinic semialdehyde → 2 H+ + NADPH + Succinate  (cytoplasm)
   Genes: SAP1_RS17825 or SAP1_RS33980 or SAP1_RS06455 or SAP1_RS13545 or SAP1_RS13635 or SAP1_RS27635 or SAP1_RS35785 or SAP1_RS30250 or SAP1_RS04430 or SAP1_RS24095 or SAP1_RS17380 or SAP1_RS08625 or SAP1_RS19705 or SAP1_RS36740 or SAP1_RS13490 or SAP1_RS34645 or SAP1_RS36865 or SAP1_RS25945 or SAP1_RS36965 or SAP1_RS17825 or SAP1_RS33980 or SAP1_RS06455 or SAP1_RS13545 or SAP1_RS13635 or SAP1_RS27635 or SAP1_RS35785 or SAP1_RS30250 or SAP1_RS04430 or SAP1_RS24095 or SAP1_RS17380 or SAP1_RS08625 or SAP1_RS19705 or SAP1_RS36740 or SAP1_RS13490 or SAP1_RS34645 or SAP1_RS36865 or SAP1_RS25945 or SAP1_RS36965

24. ornithine transaminase (ORNTA), EC 2.6.1.13
   2-Oxoglutarate + Ornithine → L-Glutamate + L-Glutamate 5-semialdehyde  (cytoplasm)
   Genes: SAP1_RS23595 or SAP1_RS11990 or SAP1_RS10325 or SAP1_RS36625 or SAP1_RS17755 or SAP1_RS13505 or SAP1_RS12905 or SAP1_RS34840 or SAP1_RS08745 or SAP1_RS32985 or SAP1_RS13645 or SAP1_RS36875

25. adenosylmethionine decarboxylase (ADMDC), EC 4.1.1.50
   H+ + S-Adenosyl-L-methionine → CO2 + S-Adenosylmethioninamine  (cytoplasm)

26. aminopropylcadaverine synthase (APCS), EC 2.5.1, 2.5.1.16
   1,5-Diaminopentane + S-Adenosylmethioninamine → 5-Methylthioadenosine + H+ + N-3-aminopropyl-1,5-diaminopentane  (cytoplasm)
   Genes: SAP1_RS23425

27. methylthioadenosine nucleosidase (MTAN), EC 3.2.2.16, 3.2.2.9
   5-Methylthioadenosine + H2O → Adenine + 5-Methylthio-D-ribose  (cytoplasm)
   Genes: SCO5431

28. agmatine deiminase (AGMD)
   H2O + Agmatine → N-Carbamoylputrescine + Ammonium  (cytoplasm)
   Genes: SAP1_RS14190

29. N-carbamoylputrescine amidase (CPTRCA)
   H2O + 2 H+ + N-Carbamoylputrescine → Ammonium + Putrescine + CO2  (cytoplasm)
   Genes: SAP1_RS10330 or SAP1_RS10315

30. agmatinase (AGMT), EC 3.5.3.11
   Agmatine + H2O → Putrescine + Urea  (cytoplasm)
   Genes: SAP1_RS27340

31. urease (UREA), EC 3.5.1.5
   2 H+ + H2O + Urea → 2 Ammonium + CO2  (cytoplasm)
   Genes: (SAP1_RS36595 and SAP1_RS14195 and SAP1_RS36590 and SAP1_RS36585) or (SAP1_RS14200 and SAP1_RS36595 and SAP1_RS14195)

32. aminopeptidase (pro-gly) (AMPTASEPG)
   L-Prolinylglycine + H2O → Glycine + L-Proline  (cytoplasm)
   Genes: SAP1_RS27910 or SAP1_RS19560 or SAP1_RS32060 or SAP1_RS27990 or SAP1_RS27910 or SAP1_RS19560 or SAP1_RS32060 or SAP1_RS27990

33. carbamoyl-phosphate synthase (glutamine-hydrolysing) (CBPS), EC 6.3.5.5
   Bicarbonate + H2O + L-Glutamine + 2 ATP → L-Glutamate + Phosphate + 2 H+ + Carbamoyl phosphate + 2 ADP  (cytoplasm)
   Genes: SAP1_RS35390 and SAP1_RS35385

34. L-hydroxyproline reductase (NADP) (HPROb), EC 1.5.1.12, 1.5.1.2
   2 H+ + L-1-Pyrroline-3-hydroxy-5-carboxylate + NADPH → trans-4-Hydroxy-L-proline + NADP+  (cytoplasm)
   Genes: SAP1_RS24465

35. L-1-pyrroline-3-hydroxy-5-carboxylate dehydrogenase (PHCD), EC 1.2.1.88, 1.5.1, 1.5.1.12
   2 H2O + NAD+ + L-1-Pyrroline-3-hydroxy-5-carboxylate → L-erythro-4-Hydroxyglutamate + H+ + NADH  (cytoplasm)
   Genes: SAP1_RS33980 or SAP1_RS14230

Genes: SAP1_RS33980, SAP1_RS14230, SAP1_RS23595, SAP1_RS11990, SAP1_RS10325, SAP1_RS36625, SAP1_RS17755, SAP1_RS13505, SAP1_RS12905, SAP1_RS34840, SAP1_RS08745, SAP1_RS13645, SAP1_RS36875, SAP1_RS17825, SAP1_RS06455, SAP1_RS13545, SAP1_RS13635, SAP1_RS27635, SAP1_RS35785, SAP1_RS30250, SAP1_RS04430, SAP1_RS24095, SAP1_RS17380, SAP1_RS08625, SAP1_RS19705, SAP1_RS36740, SAP1_RS13490, SAP1_RS34645, SAP1_RS36865, SAP1_RS25945, SAP1_RS36965, SAP1_RS34835, SAP1_RS34830, SAP1_RS32985, SAP1_RS14190, SAP1_RS27340, SAP1_RS34825, SAP1_RS27910, SAP1_RS19560, SAP1_RS32060, SAP1_RS27990, SAP1_RS23425, SAP1_RS12170, SAP1_RS34905, SAP1_RS34900, SAP1_RS04485, SAP1_RS35390, SAP1_RS35385, SAP1_RS10330, SAP1_RS10315, SCO0852, SAP1_RS30375, SCO3495, SAP1_RS17065, SAP1_RS23410, SAP1_RS25410, SAP1_RS10605, SAP1_RS28315, SAP1_RS28305, SAP1_RS24465, SCO5431, SAP1_RS12165, SCO6035, SAP1_RS36595, SAP1_RS14195, SAP1_RS36590, SAP1_RS36585, SAP1_RS14200